Cardiolipin Biosynthesis CL(18:1(9Z)/20:5(5Z,8Z,11Z,14Z,17Z)/18:2(9Z,12Z)/20:2(11Z,14Z)) (SMP0654695)

Organism: Rattus norvegicus
Category: Metabolite Pathway / Metabolic

Summary
Cardiolipin (CL) is an important component of the inner mitochondrial membrane where it constitutes about 20% of the total lipid composition. It is essential for the optimal function of numerous enzymes that are involved in mitochondrial energy metabolism (Wikipedia). Cardiolipin biosynthesis occurs mainly in the mitochondria, but there also exists an alternative synthesis route for CDP-diacylglycerol that takes place in the endoplasmic reticulum. This second route may supplement this pathway. All membrane-localized enzymes are coloured dark green in the image. First, dihydroxyacetone phosphate (or glycerone phosphate) from glycolysis is used by the cytosolic enzyme glycerol-3-phosphate dehydrogenase [NAD(+)] to synthesize sn-glycerol 3-phosphate. Second, the mitochondrial outer membrane enzyme glycerol-3-phosphate acyltransferase esterifies an acyl-group to the sn-1 position of sn-glycerol 3-phosphate to form 1-acyl-sn-glycerol 3-phosphate (lysophosphatidic acid or LPA). Third, the enzyme 1-acyl-sn-glycerol-3-phosphate acyltransferase converts LPA into phosphatidic acid (PA or 1,2-diacyl-sn-glycerol 3-phosphate) by esterifying an acyl-group to the sn-2 position of the glycerol backbone. PA is then transferred to the inner mitochondrial membrane to continue cardiolipin synthesis. Fourth, magnesium-dependent phosphatidate cytidylyltransferase catalyzes the conversion of PA into CDP-diacylglycerol. Fifth, CDP-diacylglycerol--glycerol-3-phosphate 3-phosphatidyltransferase synthesizes phosphatidylglycerophosphate (PGP). Sixth, phosphatidylglycerophosphatase and protein-tyrosine phosphatase dephosphorylates PGP to form phosphatidylglycerol (PG). Last, cardiolipin synthase catalyzes the synthesis of cardiolipin by transferring a phosphatidyl group from a second CDP-diacylglycerol to PG. It requires a divalent metal cation cofactor.

References
PMID 15057822, PMID 22673903, PMID 15489334, PMID 15632090